One subsystem of Model Exported from COBRA Toolbox (emilpaulitz/PCM), a genome-scale metabolic model of Arabidopsis thaliana: 19 reactions and 46 genes.

1. 1-deoxy-D-xylulose-5-phosphate_isomeroreductase, EC 1.1.1.267
   NADP+ + 2-C-Methyl-D-erythritol_4-phosphate ⇌ NADPH + H+, proton + 1-Deoxy-D-xylulose_5-phosphate  (chloroplast)
   Genes: LOC115709371 or LOC115709372
   Rhea 13717, 13718; KEGG R05688; MetaNetX MNXR153413

2. geranylgeranyl reductase, EC 1.3.1.83
   3 NADPH + 3 H+, proton + Geranylgeranyl_diphosphate → 3 NADP+ + [PR010401] Phytyl_diphosphate  (chloroplast)
   Genes: LOC115718586 or lcl_NC_044372.1_prot_XP_030492934.1_1190
   KEGG R02063; MetaNetX MNXR145003

3. isopentenyl-diphosphate:ferredoxin oxidoreductase, EC 1.17.7.4
   2 H+, proton + 2 Reduced ferredoxin + [PR0101] 1-Hydroxy-2-methyl-2-butenyl_4-diphosphate → H2O, water + [PR0101] Isopentenyl_diphosphate + 2 Oxidized ferredoxin  (chloroplast)
   Genes: LOC115703163
   KEGG R05884; MetaNetX MNXR109914

4. dimethylallyltranstransferase_d0, EC 2.5.1.1
   [PR0101] Isopentenyl_diphosphate + Dimethylallyl_diphosphate → Diphosphate, Pyrophosphate + Geranyl_diphosphate  (chloroplast)
   Genes: LOC115714435
   Rhea 22408, 22409; KEGG R01658; MetaNetX MNXR97512

5. 2-C-methyl-D-erythritol 4-phosphate cytidylyltransferase, EC 2.7.7.60
   Cytidine triphosphate + H+, proton + 2-C-Methyl-D-erythritol_4-phosphate ⇌ Diphosphate, Pyrophosphate + 4-Cytidine_5-diphospho-2-C-methyl-D-erythritol  (chloroplast)
   Genes: LOC115714928
   Rhea 13429, 13430; KEGG R05633; MetaNetX MNXR153215

6. geranylgeranyl pyrophosphate synthetase d0, EC 2.5.1.29
   [PR0101] Isopentenyl_diphosphate + [PR010301] trans_trans-Farnesyl_diphosphate ⇌ Diphosphate, Pyrophosphate + Geranylgeranyl_diphosphate  (chloroplast)
   Genes: SPS2 [At1g17050] or lcl_NC_044371.1_prot_XP_030490305.1_3602 or AT2G18620 [At2g18620] or AT3G14510 [At3g14510] or AT3G14530 [At3g14530] or GGPS3 [At3g14550] or AT3G29430 [At3g29430] or AT3G32040 [At3g32040] or GGPS1 [At4g36810] or (GGR [At4g38460] and GGPS1 [At4g36810])
   Rhea 17653, 17654; KEGG R02061; MetaNetX MNXR198305

7. geranylgeranyl-diphosphate:isopentenyl-diphosphate transtransferase, EC 2.5.1.81
   3 H+, proton + [PR0101] Isopentenyl_diphosphate + Geranylgeranyl_diphosphate → Diphosphate, Pyrophosphate + all-trans-Pentaprenyl diphosphate  (chloroplast)
   Genes: A0A0U3BRC5
   Rhea 25694, 25695; KEGG R07475; MetaNetX MNXR145011
   Note: Imported from aragem model, gpr from Uniprot

8. geranylgeranyl-diphosphate:isopentenyl-diphosphate transferase (adding 2 isopentenyl units), EC 2.5.1.82
   3 H+, proton + 2 [PR0101] Isopentenyl_diphosphate + Geranylgeranyl_diphosphate → 2 Diphosphate, Pyrophosphate + all-trans-Hexaprenyl diphosphate  (chloroplast)
   Genes: GRMZM2G112728_T05.CDS or GRMZM2G163809_T05.CDS or GRMZM2G112728_T03.CDS or GRMZM2G115077_T01.CDS or GRMZM2G112728_T01.CDS or GRMZM2G163809_T03.CDS or GRMZM2G163809_T06.CDS or GRMZM2G112728_T06.CDS or GRMZM2G112728_T04.CDS or GRMZM2G163809_T04.CDS or GRMZM2G112728_T02.CDS or GRMZM2G163809_T01.CDS or GRMZM2G163809_T02.CDS
   Rhea 27555, 27556; KEGG R09246; MetaNetX MNXR112683
   Note: Evidence and GPR from Uniprot or BRENDA

9. CDP-ME_kinase, EC 2.7.1.148
   Adenosine 5-triphosphate + 4-Cytidine_5-diphospho-2-C-methyl-D-erythritol → Adenosine 5-diphosphate + H+, proton + 2-Phospho-4-cytidine_5-diphospho-2-C-methyl-D-erythritol  (chloroplast)
   Genes: LOC115721136
   Rhea 18437, 18438; KEGG R05634; MetaNetX MNXR153163

10. dimethylallyl diphosphate:ferredoxin oxidoreductase, EC 1.17.7.4
   2 H+, proton + 2 Reduced ferredoxin + [PR0101] 1-Hydroxy-2-methyl-2-butenyl_4-diphosphate → H2O, water + 2 Oxidized ferredoxin + Dimethylallyl_diphosphate  (chloroplast)
   Genes: LOC115703163
   KEGG R08210; MetaNetX MNXR111778

11. dimethylallyl-diphosphate diphosphate-lyase (isoprene-forming), EC 4.2.3.27
   Dimethylallyl_diphosphate → Diphosphate, Pyrophosphate + Isoprene  (chloroplast)
   Genes: Q50L36
   Rhea 13369, 13370; KEGG R08199; MetaNetX MNXR111770
   Note: Evidence and GPR from Uniprot or BRENDA

12. 1-deoxy-D-xylulose-5-phosphate_synthase, EC 2.2.1.7
   Pyruvate + H+, proton + Glyceraldehyde 3-phosphate → CO2, carbon dioxide + 1-Deoxy-D-xylulose_5-phosphate  (chloroplast)
   Genes: LOC115712335 or LOC115722576 or lcl_NC_044376.1_prot_XP_030507676.1_969 or lcl_NC_044376.1_prot_XP_030507677.1_970
   Rhea 12605, 12606; KEGG R05636; MetaNetX MNXR153417

13. (E)-4-hydroxy-3-methylbut-2-enyl-diphosphate synthase, EC 1.17.7.1
   H+, proton + 2 Reduced ferredoxin + 2-C-Methyl-D-erythritol 2 4-cyclodiphosphate → H2O, water + 2 Oxidized ferredoxin + [PR0101] 1-Hydroxy-2-methyl-2-butenyl_4-diphosphate  (chloroplast)
   Genes: LOC115720893 or lcl_NC_044375.1_prot_XP_030505957.1_2987 or lcl_NC_044375.1_prot_XP_030505958.1_2988
   KEGG R08689; MetaNetX MNXR196167

14. geranyl-diphosphate:isopentenyl-diphosphate transtransferase (adding 7 isopentenyl units), EC 2.5.1.84
   3 H+, proton + 7 [PR0101] Isopentenyl_diphosphate + Geranyl_diphosphate → 7 Diphosphate, Pyrophosphate + all-trans-Nonaprenyl diphosphate  (chloroplast)
   Genes: Os05g0582300 or Os12g0271700
   Rhea 27563, 27564; KEGG R09250; MetaNetX MNXR112685
   Note: Imported from aragem model, gpr from Uniprot

15. (2E,6E)-farnesyl-diphosphate:isopentenyl-diphosphate farnesyltranstransferase (adding 3 isopentenyl units), EC 2.5.1.83
   3 H+, proton + 3 [PR0101] Isopentenyl_diphosphate + [PR010301] trans_trans-Farnesyl_diphosphate → 3 Diphosphate, Pyrophosphate + all-trans-Hexaprenyl diphosphate  (chloroplast)
   Genes: GRMZM2G112728_T05.CDS or GRMZM2G163809_T05.CDS or GRMZM2G112728_T03.CDS or GRMZM2G115077_T01.CDS or GRMZM2G112728_T01.CDS or GRMZM2G163809_T03.CDS or GRMZM2G163809_T06.CDS or GRMZM2G112728_T06.CDS or GRMZM2G112728_T04.CDS or GRMZM2G163809_T04.CDS or GRMZM2G112728_T02.CDS or GRMZM2G163809_T01.CDS or GRMZM2G163809_T02.CDS
   Rhea 27559, 27560; KEGG R09245; MetaNetX MNXR112682
   Note: Evidence and GPR from Uniprot or BRENDA

16. (2E,6E)-farnesyl-diphosphate:isopentenyl-diphosphate farnesyltranstransferase (adding 4 isopentenyl units), EC 2.5.1.30
   3 H+, proton + 4 [PR0101] Isopentenyl_diphosphate + [PR010301] trans_trans-Farnesyl_diphosphate → 4 Diphosphate, Pyrophosphate + all-trans-Heptaprenyl diphosphate  (chloroplast)
   Genes: GRMZM2G112728_T05.CDS or GRMZM2G163809_T05.CDS or GRMZM2G112728_T03.CDS or GRMZM2G115077_T01.CDS or GRMZM2G112728_T01.CDS or GRMZM2G163809_T03.CDS or GRMZM2G163809_T06.CDS or GRMZM2G112728_T06.CDS or GRMZM2G112728_T04.CDS or GRMZM2G163809_T04.CDS or GRMZM2G112728_T02.CDS or GRMZM2G163809_T01.CDS or GRMZM2G163809_T02.CDS
   Rhea 27794, 27795; KEGG R09247; MetaNetX MNXR198028
   Note: Evidence and GPR from Uniprot or BRENDA

17. (2E,6E)-farnesyl-diphosphate:isopentenyl-diphosphate farnesyltranstransferase (adding 5 isopentenyl units), EC 2.5.1.90
   3 H+, proton + 5 [PR0101] Isopentenyl_diphosphate + [PR010301] trans_trans-Farnesyl_diphosphate → 5 Diphosphate, Pyrophosphate + all-trans-Octaprenyl diphosphate  (chloroplast)
   Genes: GRMZM2G112728_T05.CDS or GRMZM2G163809_T05.CDS or GRMZM2G112728_T03.CDS or GRMZM2G115077_T01.CDS or GRMZM2G112728_T01.CDS or GRMZM2G163809_T03.CDS or GRMZM2G163809_T06.CDS or GRMZM2G112728_T06.CDS or GRMZM2G112728_T04.CDS or GRMZM2G163809_T04.CDS or GRMZM2G112728_T02.CDS or GRMZM2G163809_T01.CDS or GRMZM2G163809_T02.CDS
   Rhea 27798, 27799; KEGG R09248; MetaNetX MNXR198496
   Note: Evidence and GPR from Uniprot or BRENDA

18. 2-Phospho-4-(cytidine 5'-diphospho)-2-C-methyl-D-erythritol CMP-lyase (cyclizing), EC 4.6.1.12
   2-Phospho-4-cytidine_5-diphospho-2-C-methyl-D-erythritol → Cytidine 5-monophosphate + 2-C-Methyl-D-erythritol 2 4-cyclodiphosphate  (chloroplast)
   Genes: LOC115716460 or lcl_NC_044374.1_prot_XP_030501126.1_2372 or lcl_NC_044374.1_prot_XP_030501127.1_2373 or lcl_NC_044374.1_prot_XP_030501128.1_2374
   Rhea 23864, 23865; KEGG R05637; MetaNetX MNXR188381

19. (2E,6E)-farnesyl diphosphate synthase, EC 2.5.1.10
   [PR0101] Isopentenyl_diphosphate + Geranyl_diphosphate → Diphosphate, Pyrophosphate + [PR010301] trans_trans-Farnesyl_diphosphate  (chloroplast)
   Rhea 19361, 19362; KEGG R02003; MetaNetX MNXR198625

Subsystem: terpenoid backbone biosynthesis